Two-component system - Rhodopseudomonas sp. P2A-2r
KEGG pathway rhor02020
Organism: Rhodopseudomonas sp. P2A-2r (Prokaryotes > Bacteria > Alphaproteobacteria > Rhodopseudomonas)
Projected from a reference pathway through KEGG orthologs, so not all of it need apply to this organism.
Only part of this genome's gene assignments is listed here.
Class: Environmental Information Processing > Signal transduction

## Interactions and regulation (reference wiring, genes placed by orthology)
  Orthophosphate is linked to ONR75_02980 [phoR] (relation type not given).
  ONR75_02980 [phoR] activates phoB by phosphorylation.
  phoB induces expression of ONR75_02055 [ALP].
  Potassium cation is linked to ONR75_26135 [envZ] (relation type not given).
  Potassium cation activates ONR75_18335 [kdpD].
  Nitrogen is linked to ONR75_17535 [glnL] (relation type not given).
  ONR75_17535 [glnL] activates ntrC by phosphorylation.
  ntrC induces expression of glnA/ONR75_09170 [glnA]/ONR75_16990 [glnA].
  The complex of ONR75_10470 [cheA]/ONR75_30580 [cheA] + ONR75_03055 [mcp]/ONR75_20070 [mcp]/ONR75_25760 [mcp] activates cheB/ONR75_10485 [cheB] by phosphorylation.
  cheB/ONR75_10485 [cheB] inhibits ONR75_03055 [mcp]/ONR75_20070 [mcp]/ONR75_25760 [mcp] by demethylation.
  ONR75_10490 [cheR]/ONR75_21005 [cheR]/ONR75_30590 [cheR] activates ONR75_03055 [mcp]/ONR75_20070 [mcp]/ONR75_25760 [mcp] by methylation.
  ONR75_21345 [pleC]/ONR75_21755 [pleC] activates ONR75_15085 [pleD] by phosphorylation.
  ONR75_15085 [pleD] is linked to 3',5'-Cyclic diGMP (relation type not given).
  Oxygen is linked to ONR75_31440 [fixL] (relation type not given).
  ONR75_31440 [fixL] activates fixJ by phosphorylation.
  fixJ induces expression of ONR75_31425 [fixK].

## Genes
  ccoN (ONR75_00270): (GenBank) cytochrome-c oxidase, cbb3-type subunit I [K00404; EC 7.1.1.9]
  ccoO (ONR75_00265): cytochrome c oxidase cbb3-type subunit II [K00405]
  petA (ONR75_29445): (GenBank) ubiquinol-cytochrome c reductase iron-sulfur subunit [K00411; EC 7.1.1.8]
  cydX (ONR75_18050): (GenBank) cytochrome bd-I oxidase subunit CydX [K00424; EC 7.1.1.7]
  ONR75_02840: cytochrome ubiquinol oxidase subunit I [K00425; EC 7.1.1.7]
  ONR75_18040: cytochrome ubiquinol oxidase subunit I [K00425; EC 7.1.1.7]
  ONR75_20680: cytochrome ubiquinol oxidase subunit I [K00425; EC 7.1.1.7]
  cydB (ONR75_20685): (GenBank) cytochrome d ubiquinol oxidase subunit II [K00426; EC 7.1.1.7]
  ONR75_10490: protein-glutamate O-methyltransferase CheR [K00575; EC 2.1.1.80]
  ONR75_21005: protein-glutamate O-methyltransferase CheR [K00575; EC 2.1.1.80]
  ONR75_30590: protein-glutamate O-methyltransferase CheR [K00575; EC 2.1.1.80]
  ONR75_14495: thiolase domain-containing protein [K00626; EC 2.3.1.9]
  ONR75_20885: acetyl-CoA acetyltransferase [K00626; EC 2.3.1.9]
  ONR75_23705: thiolase domain-containing protein [K00626; EC 2.3.1.9]
  ONR75_23805: acetyl-CoA C-acetyltransferase [K00626; EC 2.3.1.9]
  ONR75_25985: acetyl-CoA C-acetyltransferase [K00626; EC 2.3.1.9]
  ONR75_29705: acetyl-CoA C-acetyltransferase [K00626; EC 2.3.1.9]
  ONR75_31650: acetyl-CoA C-acetyltransferase [K00626; EC 2.3.1.9]
  ONR75_31745: [protein-PII] uridylyltransferase [K00990; EC 2.7.7.59]
  ONR75_02055: alkaline phosphatase [K01077; EC 3.1.3.1]
  ONR75_01985: alkaline phosphatase D family protein [K01113; EC 3.1.3.1]
  ONR75_30215: alkaline phosphatase D family protein [K01113; EC 3.1.3.1]
  ONR75_17000: glutaminase [K01425; EC 3.5.1.2]
  kdpA (ONR75_09545): potassium-transporting ATPase potassium-binding subunit [K01546]
  kdpA (ONR75_18350): potassium-transporting ATPase potassium-binding subunit [K01546]
  kdpB (ONR75_18345): (GenBank) potassium-transporting ATPase subunit KdpB [K01547; EC 7.2.2.6]
  ONR75_09170: glutamine synthetase family protein [K01915; EC 6.3.1.2]
  glnA (ONR75_16210): (GenBank) type I glutamate--ammonia ligase [K01915; EC 6.3.1.2]
  ONR75_16990: glutamine synthetase beta-grasp domain-containing protein [K01915; EC 6.3.1.2]
  pstS (ONR75_02985): phosphate transport system substrate-binding protein [K02040]
  ONR75_16120: COX15/CtaA family protein [K02259; EC 1.17.99.9]
  cpaB (ONR75_27490): pilus assembly protein CpaB [K02279]
  ONR75_27510: CpaF family protein [K02283; EC 7.4.2.8]
  dnaA (ONR75_00005): chromosomal replication initiator protein [K02313]
  ONR75_04080: flagellin [K02406]
  ONR75_15085: PleD family two-component system response regulator [K02488; EC 2.7.7.65]
  rpoN (ONR75_00905): RNA polymerase sigma-54 factor [K03092]
  ONR75_03055: methyl-accepting chemotaxis protein [K03406]
  ONR75_20070: MCP four helix bundle domain-containing protein [K03406]
  ONR75_25760: methyl-accepting chemotaxis protein [K03406]
  ONR75_10470: chemotaxis protein CheW [K03407; EC 2.7.13.3]
  ONR75_30580: chemotaxis protein CheA [K03407; EC 2.7.13.3]
  ONR75_10485: chemotaxis response regulator protein-glutamate methylesterase [K03412; EC 3.1.1.61, 3.5.1.44]
  cheB (ONR75_30600): (GenBank) chemotaxis-specific protein-glutamate methyltransferase CheB [K03412; EC 3.1.1.61, 3.5.1.44]
  ONR75_21830: Do family serine endopeptidase [K04771; EC 3.4.21.107]
  ONR75_24410: Do family serine endopeptidase [K04771; EC 3.4.21.107]
  ONR75_10725: hydroxyisourate hydrolase [K07127; EC 3.5.2.17]
  ONR75_02980: ATP-binding protein [K07636; EC 2.7.13.3]
  ONR75_26135: ATP-binding protein [K07638; EC 2.7.13.3]
  ONR75_18335: sensor histidine kinase KdpD [K07646; EC 2.7.13.3]
  phoB (ONR75_03010): two-component system, OmpR family, phosphate regulon response regulator PhoB [K07657]
  ONR75_26620: histidine kinase [K07675; EC 2.7.13.3]
  ONR75_17535: nitrogen regulation protein NR(II) [K07708; EC 2.7.13.3]
  ntrC (ONR75_17540): two-component system, NtrC family, nitrogen regulation response regulator GlnG [K07712]
  ONR75_21345: HAMP domain-containing histidine kinase [K07716; EC 2.7.13.3]
  ONR75_21755: ATP-binding protein [K07716; EC 2.7.13.3]
  oxlT (ONR75_21700): MFS transporter, OFA family, oxalate/formate antiporter [K08177]
  ONR75_26565: cytochrome c family protein [K08738]
  ONR75_23520: amino acid ABC transporter ATP-binding protein [K10004; EC 7.4.2.1]
  ONR75_04205: Crp\/Fnr family transcriptional regulator [K10914]
  ONR75_16750: dicarboxylate/amino acid:cation symporter [K11103]
  dctP (ONR75_17265): TRAP transporter substrate-binding protein DctP [K11688]
  ONR75_08165: TRAP transporter small permease [K11689]
  ONR75_28375: TRAP transporter small permease [K11689]
  ONR75_30405: sensor histidine kinase [K14980; EC 2.7.13.3]
  ONR75_31440: PAS domain S-box protein [K14986; EC 2.7.13.3]
  fixJ (ONR75_31435): two-component system, LuxR family, response regulator FixJ [K14987]
  ONR75_31825: ActS/PrrB/RegB family redox-sensitive histidine kinase [K15011; EC 2.7.13.3]
  ONR75_31425: helix-turn-helix domain-containing protein [K15861]
  ONR75_16100: exopolysaccharide transport family protein [K16692; EC 2.7.10.3]
